A KEGG organism pathway
Organism: Campylobacter lari NCTC 11845 (Prokaryotes > Bacteria > Campylobacterota > Campylobacter)
Derived from the reference map by orthology, which does not show that the pathway is active here.

## Reactions
  L-Glutamate <=> Ammonia + 2-Oxoglutarate. L-Glutamate + NADP+ + H2O <=> 2-Oxoglutarate + Ammonia + NADPH + H+ (R00248, EC 1.4.1.4). Catalysed by glutamate dehydrogenase (NADP+): gdhA (UPTC3659_1513).
  L-Glutamate => L-Glutamine. ATP + L-Glutamate + Ammonia <=> ADP + Orthophosphate + L-Glutamine (R00253, EC 6.3.1.2). Catalysed by glutamine synthetase: glnA (UPTC3659_1218).
  L-Glutamine => Ammonia + L-Glutamate. L-Glutamine + H2O <=> L-Glutamate + Ammonia (R00256, EC 3.5.1.2, 6.3.5.5). Catalysed by carbamoyl-phosphate synthase large subunit: carB (UPTC3659_1609); carbamoyl-phosphate synthase small subunit: carA (UPTC3659_0388); phosphoribosylformylglycinamidine synthase subunit PurQ / glutaminase: purQ (UPTC3659_0814).
  L-Glutamine => Carbamoyl phosphate. 2 ATP + L-Glutamine + HCO3- + H2O <=> 2 ADP + Orthophosphate + L-Glutamate + Carbamoyl phosphate (R00575, EC 6.3.5.5). Catalysed by carbamoyl-phosphate synthase large subunit: carB; carbamoyl-phosphate synthase small subunit: carA.
  L-Glutamine => D-Glucosamine 6-phosphate. L-Glutamine + D-Fructose 6-phosphate <=> L-Glutamate + D-Glucosamine 6-phosphate (R00768, EC 2.6.1.16). Catalysed by glutamine---fructose-6-phosphate transaminase (isomerizing): glmS (UPTC3659_0445).
  L-Glutamine => 5-Phosphoribosylamine. 5-Phosphoribosylamine + Diphosphate + L-Glutamate <=> L-Glutamine + 5-Phospho-alpha-D-ribose 1-diphosphate + H2O (R01072, EC 2.4.2.14). Catalysed by amidophosphoribosyltransferase: purF (UPTC3659_1622).
  (S)-1-Pyrroline-5-carboxylate <=> L-Glutamate. (S)-1-Pyrroline-5-carboxylate + NAD+ + 2 H2O <=> L-Glutamate + NADH + H+ (R00707, EC 1.2.1.88). Catalysed by RHH-type transcriptional regulator, proline utilization regulon repressor / proline dehydrogenase / delta 1-pyrroline-5-carboxylate dehydrogenase: putA (UPTC3659_0379).
  (S)-1-Pyrroline-5-carboxylate <=> L-Glutamate. (S)-1-Pyrroline-5-carboxylate + NADP+ + 2 H2O <=> L-Glutamate + NADPH + H+ (R00708, EC 1.2.1.88). Catalysed by RHH-type transcriptional regulator, proline utilization regulon repressor / proline dehydrogenase / delta 1-pyrroline-5-carboxylate dehydrogenase: putA.
  L-Aspartate <=> Oxaloacetate. L-Aspartate + 2-Oxoglutarate <=> Oxaloacetate + L-Glutamate (R00355, EC 2.6.1.1). Catalysed by aspartate aminotransferase: aspB (UPTC3659_0619).
  L-Asparagine => L-Aspartate. L-Asparagine + H2O <=> L-Aspartate + Ammonia (R00485, EC 3.5.1.1). Catalysed by L-asparaginase: ansB (UPTC3659_0098), UPTC3659_0490; L-asparaginase / beta-aspartyl-peptidase: UPTC3659_1605.
  L-Aspartate => Fumarate. L-Aspartate <=> Fumarate + Ammonia (R00490, EC 4.3.1.1). Catalysed by aspartate ammonia-lyase: aspA (UPTC3659_0158).
  L-Aspartate <=> D-Aspartate (R00491, EC 5.1.1.13). Catalysed by aspartate racemase: UPTC3659_0842.
  L-Aspartate => N6-(1,2-Dicarboxyethyl)-AMP. GTP + IMP + L-Aspartate <=> GDP + Orthophosphate + N6-(1,2-Dicarboxyethyl)-AMP (R01135, EC 6.3.4.4). Catalysed by adenylosuccinate synthase: purA (UPTC3659_0384).
  N6-(1,2-Dicarboxyethyl)-AMP => Fumarate. N6-(1,2-Dicarboxyethyl)-AMP <=> Fumarate + AMP (R01083, EC 4.3.2.2). Catalysed by adenylosuccinate lyase: purB (UPTC3659_0029).
  L-Aspartate => N-Carbamoyl-L-aspartate. Carbamoyl phosphate + L-Aspartate <=> Orthophosphate + N-Carbamoyl-L-aspartate (R01397, EC 2.1.3.2). Catalysed by aspartate carbamoyltransferase catalytic subunit: pyrB (UPTC3659_1265).
  L-Aspartate => N-(L-Arginino)succinate. ATP + L-Citrulline + L-Aspartate <=> AMP + Diphosphate + N-(L-Arginino)succinate (R01954, EC 6.3.4.5). Catalysed by argininosuccinate synthase: argG (UPTC3659_0871).
  N-(L-Arginino)succinate => Fumarate. N-(L-Arginino)succinate <=> Fumarate + L-Arginine (R01086, EC 4.3.2.1). Catalysed by argininosuccinate lyase: argH (UPTC3659_0295).

## Compounds on the reference map, across all species
Ammonia; Pyruvate; L-Glutamate; 2-Oxoglutarate; Oxaloacetate; L-Alanine; Succinate; L-Aspartate; L-Glutamine; Fumarate; L-Asparagine; Citrate; Carbamoyl phosphate; Succinate semialdehyde; 4-Aminobutanoate; D-Glucosamine 6-phosphate; D-Aspartate; N-Carbamoyl-L-aspartate; 2-Oxoglutaramate; N-Acetyl-L-aspartate; 2-Oxosuccinamate; 5-Phosphoribosylamine; N-(L-Arginino)succinate; N6-(1,2-Dicarboxyethyl)-AMP; (S)-1-Pyrroline-5-carboxylate; N-Acetylaspartylglutamate; beta-Citryl-L-glutamate; N-Acetylaspartylglutamylglutamate

Name of this pathway: Alanine, aspartate and glutamate metabolism - Campylobacter lari NCTC 11845
KEGG pathway cln00250
Class: Metabolism > Amino acid metabolism

## Related pathways
  Glycolysis / Gluconeogenesis; Citrate cycle (TCA cycle); Arginine biosynthesis; Purine metabolism; Pyrimidine metabolism; Glycine, serine and threonine metabolism; Monobactam biosynthesis; Lysine biosynthesis; Arginine and proline metabolism; Histidine metabolism; Cyanoamino acid metabolism; D-Amino acid metabolism; Glutathione metabolism; Amino sugar and nucleotide sugar metabolism; Pyruvate metabolism; Glyoxylate and dicarboxylate metabolism; Butanoate metabolism; Nicotinate and nicotinamide metabolism; Pantothenate and CoA biosynthesis; Porphyrin metabolism; Nitrogen metabolism
